Carbon fixation in photosynthetic organisms in Veillonella parvula
Subsystem of 29466.0 (lanl/friendlyNets), a genome-scale metabolic model of Veillonella parvula. It holds 4 reactions and 4 genes.
The model file names no subsystems; reactions are grouped by the subsystem or pathway that their identifiers have in BiGG, VMH, KEGG or MetaCyc, so a group may be only a fragment of its pathway.

1. Sedoheptulose 1,7-bisphosphate D-glyceraldehyde-3-phosphate-lyase (rxn01334_c0), EC 4.1.2.-, 4.1.2.13
   Sedoheptulose 1,7-bisphosphate <-> D-Erythrose4-phosphate + Glycerone-phosphate  (cytosol)
   Genes: WP_077708526.1

2. D-Fructose 6-phosphate:D-glyceraldehyde-3-phosphate glycolaldehyde transferase (rxn00785_c0), EC 2.2.1.1
   D-fructose-6-phosphate + Glyceraldehyde3-phosphate <-> D-Xylulose5-phosphate + D-Erythrose4-phosphate  (cytosol)
   Genes: CKV63_RS04095 or WP_004697368.1

3. 3-phospho-D-glycerate carboxy-lyase (dimerizing; D-ribulose-1,5-bisphosphate-forming) (rxn00018_c0), EC 4.1.1.39
   D-Ribulose 1,5-bisphosphate + H2O + CO2 <-> 2 H+ + 2 3-Phosphoglycerate  (cytosol)
   Genes: WP_077708587.1

4. D-fructose-6-phosphate D-erythrose-4-phosphate-lyase (adding phosphate, acetyl-phosphate-forming) (rxn15060_c0), EC 4.1.2.22
   6-O-phosphonato-beta-D-fructofuranose + Phosphate -> H2O + Acetylphosphate + D-Erythrose4-phosphate  (cytosol)